One subsystem of AGORA2 Bacillus cereus m1550, a genome-scale metabolic model of Bacillus cereus m1550, version 2.01: 6 reactions and 9 genes.

1. N-Acetyl-D-galactosaminyl-(N-acetylneuraminyl)-D-galactosyl-D-glucosylceramide Hydrolase
   N-Acetyl-D-galactosaminyl-1,4-beta-N-acetylneuraminyl-2,3-alpha-D- galactosyl-1,4-beta-D-glucosylceramide + H2O <=> N-acetylneuraminate + GA2  (cytosol)
   Genes: BCERE0011_RS17880

2. (N-Acetylneuraminyl)-D-galactosyl-D-glucosylceramide hydrolase
   beta-D-Galactosyl-1,4-beta-D-glucosylceramide + N-acetylneuraminate <=> alpha-N-acetylneuraminosyl-(2->3)-beta-D-galactosyl-(1->4)-beta-D-glucosylceramide(1-) + H2O  (cytosol)
   Genes: BCERE0011_RS17880

3. beta-D-Galactosyl-1,4-beta-D-glucosylceramide galactohydrolase
   beta-D-Galactosyl-1,4-beta-D-glucosylceramide + H2O <=> D-Galactose + D-glucosyl-N-acylsphingosine  (cytosol)
   Genes: BCERE0011_RS26495 or BCERE0011_RS01325

4. beta-D-Galactosyl-1,4-beta-D-glucosylceramide galactohydrolase
   beta-D-Galactosyl-1,4-beta-D-glucosylceramide + H2O <=> beta D-Galactose + D-glucosyl-N-acylsphingosine  (cytosol)
   Genes: BCERE0011_RS26495 or BCERE0011_RS01325

5. Sphingomyelin Phosphodiesterase, EC 3.1.4.12
   H2O + sphingomyelin betaine => choline phosphate(1-) + N-acylsphingosine + H+  (cytosol)
   Genes: WP_000437449.1 or BCERE0011_RS18965 or WP_001171052.1 or BCERE0011_RS12820 or WP_000748607.1 or BCERE0011_RS17470

6. Sialidase, Cytosol (Neu2)
   N-acetylneuraminosyl-D-galactosyl-N-acetyl-D-galactosaminyl-(N-acetylneuraminosyl)-D-galactosyl-D-glucosylceramide dianion + H2O => N-acetylneuraminate + ganglioside GM1  (cytosol)
   Genes: BCERE0011_RS17880

Genes: BCERE0011_RS17880, BCERE0011_RS26495, BCERE0011_RS01325, WP_000437449.1, BCERE0011_RS18965, WP_001171052.1, BCERE0011_RS12820, WP_000748607.1, BCERE0011_RS17470

Subsystem: Sphingolipid metabolism